One subsystem of 2702.498 (emmamglass/bacterialvaginosis_interactions), a genome-scale metabolic model of Gardnerella vaginalis: 5 reactions and 7 genes.
The model file names no subsystems; reactions are grouped by the subsystem or pathway that their identifiers have in BiGG, VMH, KEGG or MetaCyc, so a group may be only a fragment of its pathway.
Identifiers like gom:D7316_01316 are KEGG genes, often of other species, which seem to stand in for this genome's matching genes.

1. Sn-Glycerol-3-Phosphate Phosphohydrolase, EC 3.1.3.21
   Glycerol-3-phosphate + H2O -> Glycerol + Phosphate  (cytosol)
   Genes: gom:D7316_01316 or gva:HMPREF0424_0678

2. Phosphatidylglycerol:Membrane-Derived-Oligosaccharide-D-Glucose Glycerophosphotransferase, EC 2.7.8.20
   Diglucosyl-diacylglycerol + Phosphatidylglycerol <-> Glycerophosphoglycoglycerolipid + 1,2-Diacyl-sn-glycerol  (cytosol)
   Genes: ctc:CTC_01943

3. ATP:1,2-diacylglycerol 3-phosphotransferase, EC 2.7.1.107
   1,2-Diacyl-sn-glycerol + ATP <-> 1,2-diacyl-sn-glycerol 3-phosphate + ADP + H+  (cytosol)
   Genes: apr:Apre_0330 or bado:BBMN23_0398

4. UDPglucose:1,2-diacylglycerol 3-D-glucosyltransferase, EC 2.4.1.157, 2.4.1.336
   UDP-glucose + 1,2-Diacyl-sn-glycerol <-> Glcbeta1->3acyl2Gro + UDP  (cytosol)
   Genes: gva:HMPREF0424_1138

5. Acyl-Coa:1,2-Diacyl-Sn-Glycerol O-Acyltransferase, EC 2.3.1.20
   Triglyceride + CoA <-> Acyl-CoA + 1,2-Diacyl-sn-glycerol  (cytosol)
   Genes: ccn:H924_12100

Subsystem: Glycerolipid metabolism